Alternate Carbon and Nitrogen source, Dipeptide Metabolism in Pseudomonas putida KT2440
Subsystem of cdm-EX_zn2_e1-no_metals_zincContext_Model (extrevaro/e-merlin), a genome-scale metabolic model of Pseudomonas putida KT2440. It holds 5 reactions and 2 genes.
The model file names no subsystems; reactions are grouped by the subsystem or pathway that their identifiers have in BiGG, VMH, KEGG or MetaCyc, so a group may be only a fragment of its pathway.

1. Beta Alaninamide amidohydrolase
   Beta Alaninamide + H2O -> Beta-Alanine + Ammonium  (cytosol)
   Genes: PP_3844 or PP_3846

2. Beta alanine L alanine dipeptidase
   Beta alanylL alanine + H2O -> D-Alanine + L-Alanine  (cytosol)
   Genes: PP_3844

3. Beta alanine beta alanine dipeptidase
   Beta alanyl beta alanine + H2O -> 2 D-Alanine  (cytosol)
   Genes: PP_3844

4. Beta alanine L glycine dipeptidase
   Beta alanylL glycine + H2O -> D-Alanine + Glycine  (cytosol)
   Genes: PP_3844

5. Beta alanine L leucine dipeptidase
   Beta alanylL leucine + H2O -> D-Alanine + L-Leucine  (cytosol)
   Genes: PP_3844